One subsystem of EMBL GEMs Eubacterium ramulus ATCC 29099, a genome-scale metabolic model of Eubacterium ramulus ATCC 29099: 8 reactions and 10 genes.
The model file names no subsystems; reactions are grouped by the subsystem or pathway that their identifiers have in BiGG, VMH, KEGG or MetaCyc, so a group may be only a fragment of its pathway.

1. Quinon:iron(III) oxidoreductase
   2 Fe3+ [extracellular space] + Ubiquinol [cytosol] => 2 Fe2+ [extracellular space] + 2 H+ [extracellular space] + Ubiquinone [cytosol]

2. NADH dehydrogenase
   3 H+ [cytosol] + NADH [cytosol] + Ubiquinone [cytosol] => NAD+ [cytosol] + 2 H+ [extracellular space] + Ubiquinol [cytosol]
   Genes: WP_021739954.1 or WP_021739955.1 or WP_044964209.1

3. Succinate dehydrogenase cytochrome b
   FADH2 + Ubiquinone => FAD + Ubiquinol  (cytosol)
   Genes: WP_021737817.1

4. Ferredoxin NADH linked hydrogenase
   3 H+ + NADH + Ferredoxin (reduced form 4:2) => 2 H2 + NAD+ + Ferredoxin (oxidized form 4:2)  (cytosol)
   Genes: WP_021739954.1 and WP_021739955.1 and WP_044964209.1

5. Ferredoxin NADPH linked hydrogenase
   2 H2 + NADP+ + Ferredoxin (oxidized form 4:2) <=> 3 H+ + NADPH + Ferredoxin (reduced form 4:2)  (cytosol)
   Genes: WP_021739954.1 and WP_021739955.1 and WP_044964209.1

6. NAD:FAD oxidoreductase
   FADH2 + 2 NAD+ + Ferredoxin (reduced form 4:2) <=> FAD + 2 NADH + Ferredoxin (oxidized form 4:2)  (cytosol)
   Genes: WP_021739425.1 and WP_044963654.1

7. Rubredoxin oxidoreductase
   NADH + 2 Rubredoxin oxidized => H+ + NAD+ + 2 Rubredoxin reduced  (cytosol)
   Genes: (ACIRUQ_RS05035 and ACIRUQ_RS14320) or (ACIRUQ_RS05035 and rd)

8. Rubredoxin oxygen reductase
   4 H+ + O2 + 4 Rubredoxin reduced => 2 H2O + 4 Rubredoxin oxidized  (cytosol)
   Genes: (ACIRUQ_RS14320 and WP_044963101.1) or (rd and WP_044963101.1)

Subsystem: Energy Metabolism